Pathway: Biosynthesis of cofactors - Lactobacillus iners
KEGG pathway lid01240
Organism: Lactobacillus iners (Prokaryotes > Bacteria > Bacilli > Lactobacillus)
The steps and any description are KEGG's general ones. This genome's genes are matched to them by orthology.
Class: Pathway map

[Coenzyme A biosynthesis, pantothenate => CoA (module M00120, complete in this genome)]
Step 1: Pantothenate => D-4'-Phosphopantothenate. ATP + Pantothenate <=> ADP + D-4'-Phosphopantothenate (R03018, EC 2.7.1.33). Catalysed by type I pantothenate kinase: GYK47_04810.
Step 2: D-4'-Phosphopantothenate => (R)-4'-Phosphopantothenoyl-L-cysteine. CTP + D-4'-Phosphopantothenate + L-Cysteine <=> CMP + Diphosphate + (R)-4'-Phosphopantothenoyl-L-cysteine (R04231, EC 6.3.2.5). Catalysed by phosphopantothenoylcysteine decarboxylase / phosphopantothenate---cysteine ligase: coaBC (GYK47_06505).
Step 3: (R)-4'-Phosphopantothenoyl-L-cysteine => Pantetheine 4'-phosphate. (R)-4'-Phosphopantothenoyl-L-cysteine <=> Pantetheine 4'-phosphate + CO2 (R03269, EC 4.1.1.36). Catalysed by phosphopantothenoylcysteine decarboxylase / phosphopantothenate---cysteine ligase: coaBC.
Step 4: Pantetheine 4'-phosphate => Dephospho-CoA. ATP + Pantetheine 4'-phosphate <=> Diphosphate + Dephospho-CoA (R03035, EC 2.7.7.3). Catalysed by pantetheine-phosphate adenylyltransferase: coaD (GYK47_02385).
Step 5: Dephospho-CoA => CoA. ATP + Dephospho-CoA <=> ADP + CoA (R00130, EC 2.7.1.24). Catalysed by dephospho-CoA kinase: GYK47_01425.

[De novo pyrimidine biosynthesis, glutamine (+ PRPP) => UMP (module M00051, partly present)]
Step 1: L-Glutamine => Carbamoyl phosphate. 2 ATP + L-Glutamine + HCO3- + H2O <=> 2 ADP + Orthophosphate + L-Glutamate + Carbamoyl phosphate (R00575, EC 6.3.5.5). Catalysed by carbamoyl-phosphate synthase large subunit: GYK47_02055, carB (GYK47_03860); carbamoyl-phosphate synthase small subunit: GYK47_02050, carA (GYK47_03865).
Step 2: Carbamoyl phosphate => N-Carbamoyl-L-aspartate. Reaction R01397. No gene is listed for this step.
Step 3: N-Carbamoyl-L-aspartate => (S)-Dihydroorotate. Reaction R01993. No gene is listed for this step.
Step 4: (S)-Dihydroorotate => Orotate. (S)-Dihydroorotate + Fumarate <=> Orotate + Succinate (R01867, EC 1.3.98.1). Catalysed by dihydroorotate dehydrogenase (fumarate): GYK47_03885.
Step 5: Orotate + 5-Phospho-alpha-D-ribose 1-diphosphate => Orotidine 5'-phosphate. Orotidine 5'-phosphate + Diphosphate <=> Orotate + 5-Phospho-alpha-D-ribose 1-diphosphate (R01870, EC 2.4.2.10). Catalysed by orotate phosphoribosyltransferase: GYK47_03900.
Step 6: Orotidine 5'-phosphate => UMP. Orotidine 5'-phosphate <=> UMP + CO2 (R00965, EC 4.1.1.23). Catalysed by orotidine-5'-phosphate decarboxylase: pyrF (GYK47_03895).

[Adenine ribonucleotide biosynthesis, IMP => ADP,ATP (module M00049, partly present)]
Step 1: IMP => N6-(1,2-Dicarboxyethyl)-AMP. GTP + IMP + L-Aspartate <=> GDP + Orthophosphate + N6-(1,2-Dicarboxyethyl)-AMP (R01135, EC 6.3.4.4). Catalysed by adenylosuccinate synthase: GYK47_03930.
Step 2: N6-(1,2-Dicarboxyethyl)-AMP => AMP. N6-(1,2-Dicarboxyethyl)-AMP <=> Fumarate + AMP (R01083, EC 4.3.2.2). Catalysed by adenylosuccinate lyase: purB (GYK47_03925).
Step 3: AMP => ADP. ATP + AMP <=> 2 ADP (R00127, EC 2.7.4.3). Catalysed by adenylate kinase: GYK47_06105.
Step 4: ADP => ATP. Reaction R00331. No gene is listed for this step.

[Pyrimidine ribonucleotide biosynthesis, UMP => UDP/UTP,CDP/CTP (module M00052, partly present)]
Step 1: UMP <=> UDP. ATP + UMP <=> ADP + UDP (R00158, EC 2.7.4.22). Catalysed by uridylate kinase: GYK47_02680.
Step 2: UDP <=> UTP. Reaction R00156. No gene is listed for this step.
Step 3: UTP => CTP. ATP + UTP + Ammonia <=> ADP + Orthophosphate + CTP (R00571, EC 6.3.4.2). Catalysed by CTP synthase: GYK47_04895. Alternatively: ATP + UTP + L-Glutamine + H2O <=> ADP + Orthophosphate + CTP + L-Glutamate (R00573, EC 6.3.4.2). Catalysed by CTP synthase: GYK47_04895.
Step 4: CTP <=> CDP. Reaction R00570. No gene is listed for this step.

[C1-unit interconversion, prokaryotes (module M00140, partly present)]
Step 1: Tetrahydrofolate => 5,10-Methylenetetrahydrofolate. Reaction R00945. No gene is listed for this step.
Step 2: 5,10-Methylenetetrahydrofolate <=> 5,10-Methenyltetrahydrofolate. 5,10-Methylenetetrahydrofolate + NADP+ <=> 5,10-Methenyltetrahydrofolate + NADPH (R01220, EC 1.5.1.5). Catalysed by methylenetetrahydrofolate dehydrogenase (NADP+) / methenyltetrahydrofolate cyclohydrolase: GYK47_02790.
Step 3: 5,10-Methenyltetrahydrofolate <=> 10-Formyltetrahydrofolate. 5,10-Methenyltetrahydrofolate + H2O <=> 10-Formyltetrahydrofolate + H+ (R01655, EC 3.5.4.9). Catalysed by methylenetetrahydrofolate dehydrogenase (NADP+) / methenyltetrahydrofolate cyclohydrolase: GYK47_02790.
Step 4: 10-Formyltetrahydrofolate => Tetrahydrofolate. Tetrahydrofolate + Formate + ATP <=> ADP + Orthophosphate + 10-Formyltetrahydrofolate (R00943, EC 6.3.4.3). Catalysed by formate--tetrahydrofolate ligase: GYK47_02035.

[Further reactions]
L-Glutamate => L-Glutamyl-tRNA(Glu). tRNA(Glu) + L-Glutamate + ATP <=> L-Glutamyl-tRNA(Glu) + Diphosphate + AMP (R05578, EC 6.1.1.24). Catalysed by nondiscriminating glutamyl-tRNA synthetase: GYK47_06230.
Protoporphyrin => Heme. Protoporphyrin + Fe2+ <=> Heme + 2 H+ (R00310, EC 4.98.1.1). Catalysed by protoporphyrin/coproporphyrin ferrochelatase: hemH (GYK47_05320).
Riboflavin => FMN. ATP + Riboflavin <=> ADP + FMN (R00549, EC 2.7.1.26). Catalysed by riboflavin kinase / FMN adenylyltransferase: GYK47_02605.
FMN => FAD. ATP + FMN <=> Diphosphate + FAD (R00161, EC 2.7.7.2). Catalysed by riboflavin kinase / FMN adenylyltransferase: GYK47_02605.
Adenylyl-[sulfur-carrier protein] => Thiocarboxy-[sulfur-carrier protein]. [Enzyme]-S-sulfanylcysteine + Adenylyl-[sulfur-carrier protein] + Reduced acceptor <=> AMP + Thiocarboxy-[sulfur-carrier protein] + [Enzyme]-cysteine + Acceptor (R07461, EC 2.8.1.4). Catalysed by tRNA uracil 4-sulfurtransferase: thiI (GYK47_01045).
Coproporphyrin III => Fe-coproporphyrin III. Fe-coproporphyrin III + 2 H+ <=> Coproporphyrin III + Fe2+ (R11329, EC 4.99.1.9). Catalysed by protoporphyrin/coproporphyrin ferrochelatase: hemH.
Nicotinate D-ribonucleotide => Deamino-NAD+. ATP + Nicotinate D-ribonucleotide <=> Diphosphate + Deamino-NAD+ (R03005, EC 2.7.7.18). Catalysed by nicotinate-nucleotide adenylyltransferase: GYK47_01490.
Deamino-NAD+ => NAD+. ATP + Deamino-NAD+ + Ammonia <=> AMP + Diphosphate + NAD+ (R00189, EC 6.3.1.5). Catalysed by NAD+ synthase: nadE (GYK47_00450).
D-Fructose 6-phosphate => D-Mannose 6-phosphate. D-Mannose 6-phosphate <=> D-Fructose 6-phosphate (R00772, EC 5.3.1.8). Catalysed by mannose-6-phosphate isomerase: GYK47_00875.
7,8-Dihydroneopterin => 6-(Hydroxymethyl)-7,8-dihydropterin. 7,8-Dihydroneopterin <=> Glycolaldehyde + 6-(Hydroxymethyl)-7,8-dihydropterin (R03504, EC 4.1.2.25). Catalysed by 7,8-dihydroneopterin aldolase/epimerase/oxygenase: folB (GYK47_02885).
6-(Hydroxymethyl)-7,8-dihydropterin => Dihydropteroate. 6-(Hydroxymethyl)-7,8-dihydropterin + 4-Aminobenzoate <=> Dihydropteroate + H2O (R03066, EC 2.5.1.15). Catalysed by dihydropteroate synthase: folP (GYK47_02860).
6-Hydroxymethyl-7,8-dihydropterin diphosphate => Dihydropteroate. 6-Hydroxymethyl-7,8-dihydropterin diphosphate + 4-Aminobenzoate <=> Diphosphate + Dihydropteroate (R03067, EC 2.5.1.15). Catalysed by dihydropteroate synthase: folP.
Dihydropteroate => Dihydrofolate. ATP + Dihydropteroate + L-Glutamate <=> ADP + Orthophosphate + Dihydrofolate (R02237, EC 6.3.2.12, 6.3.2.17). Catalysed by dihydrofolate synthase / folylpolyglutamate synthase: GYK47_01055.
Dihydrofolate <=> Tetrahydrofolate. Tetrahydrofolate + NAD+ <=> Dihydrofolate + NADH + H+ (R00936, EC 1.5.1.3). Catalysed by dihydrofolate reductase: GYK47_02450.
Dihydrofolate <=> Tetrahydrofolate. Tetrahydrofolate + NADP+ <=> Dihydrofolate + NADPH + H+ (R00939, EC 1.5.1.3). Catalysed by dihydrofolate reductase: GYK47_02450.
D-Glucose 1-phosphate => UDP-glucose. UTP + D-Glucose 1-phosphate <=> Diphosphate + UDP-glucose (R00289, EC 2.7.7.9). Catalysed by UTP--glucose-1-phosphate uridylyltransferase: galU (GYK47_01370).
GTP => 7,8-Dihydroneopterin 3'-triphosphate. GTP + H2O <=> 7,8-Dihydroneopterin 3'-triphosphate + Formate (R00424, EC 3.5.4.16). Catalysed by GTP cyclohydrolase IA: folE (GYK47_02875).
NAD+ => NADP+. ATP + NAD+ <=> ADP + NADP+ (R00104, EC 2.7.1.23). Catalysed by NAD+ kinase: GYK47_00090.
Dihydrofolate <=> Folate. Dihydrofolate + NAD+ <=> Folate + NADH + H+ (R02235, EC 1.5.1.3). Catalysed by dihydrofolate reductase: GYK47_02450.
Folate => Tetrahydrofolate. Tetrahydrofolate + 2 NAD+ <=> Folate + 2 NADH + 2 H+ (R00937, EC 1.5.1.3). Catalysed by dihydrofolate reductase: GYK47_02450.
Tetrahydrofolate <=> THF-L-glutamate. ATP + Tetrahydrofolate + L-Glutamate <=> ADP + Orthophosphate + THF-L-glutamate (R00942, EC 6.3.2.17). Catalysed by dihydrofolate synthase / folylpolyglutamate synthase: GYK47_01055.
Folate => Tetrahydrofolate. Tetrahydrofolate + 2 NADP+ <=> Folate + 2 NADPH + 2 H+ (R00940, EC 1.5.1.3). Catalysed by dihydrofolate reductase: GYK47_02450.
Dihydrofolate <=> Folate. Dihydrofolate + NADP+ <=> Folate + NADPH + H+ (R02236, EC 1.5.1.3). Catalysed by dihydrofolate reductase: GYK47_02450.
Pyridoxal <=> Pyridoxal phosphate. ATP + Pyridoxal <=> ADP + Pyridoxal phosphate (R00174, EC 2.7.1.35). Catalysed by pyridoxine kinase: GYK47_06475.
L-Methionine => S-Adenosyl-L-methionine. Orthophosphate + Diphosphate + S-Adenosyl-L-methionine <=> ATP + L-Methionine + H2O (R00177, EC 2.5.1.6). Catalysed by S-adenosylmethionine synthetase: GYK47_04440.
Nicotinate => Nicotinate D-ribonucleotide. Nicotinate D-ribonucleotide + Diphosphate + ADP + Orthophosphate <=> Nicotinate + 5-Phospho-alpha-D-ribose 1-diphosphate + ATP + H2O + H+ (R01724, EC 6.3.4.21). Catalysed by nicotinate phosphoribosyltransferase: GYK47_00445.
Pyridoxine <=> Pyridoxine phosphate. ATP + Pyridoxine <=> ADP + Pyridoxine phosphate (R01909, EC 2.7.1.35). Catalysed by pyridoxine kinase: GYK47_06475.
L-Cysteine => [Enzyme]-S-sulfanylcysteine. [Enzyme]-cysteine + L-Cysteine <=> [Enzyme]-S-sulfanylcysteine + L-Alanine (R07460, EC 2.8.1.7). Catalysed by cysteine desulfurase: GYK47_01040, GYK47_02890.
7,8-Dihydrobiopterin => Tetrahydrobiopterin. Tetrahydrobiopterin + NADP+ <=> 7,8-Dihydrobiopterin + NADPH + H+ (R11765, EC 1.5.1.3). Catalysed by dihydrofolate reductase: GYK47_02450.
THF-polyglutamate <=> THF-polyglutamate. ATP + THF-polyglutamate(n) + L-Glutamate <=> ADP + Orthophosphate + THF-polyglutamate(n+1) (R04241, EC 6.3.2.17). Catalysed by dihydrofolate synthase / folylpolyglutamate synthase: GYK47_01055.

[Other genes on the map]
folK (GYK47_02880): 2-amino-4-hydroxy-6-hydroxymethyldihydropteridine diphosphokinase [K00950; EC 2.7.6.3]

[Modules complete in this genome]
Coenzyme A biosynthesis, pantothenate => CoA (M00120)
